glycolysis II (from fructose 6-phosphate) in Phaeodactylum tricornutum
Subsystem of 16bestgem Phaeodactylum tricornutum, a genome-scale metabolic model of Phaeodactylum tricornutum. It holds 10 reactions and 69 genes.

- 2-phospho-D-glycerate <=> phosphoenolpyruvate + H2O in the cytosol. plastidic enolase, encoded by (PHATRDRAFT_bd1874 and PHATRDRAFT_bd1572) or (PHATRDRAFT_56468) or (PHATRDRAFT_56468 and PHATRDRAFT_bd1874 and PHATRDRAFT_bd1572) or (PHATRDRAFT_42962).
- H+ + phosphoenolpyruvate + ADP => pyruvate + ATP in the cytosol. pyruvate kinase 1, encoded by (PHATRDRAFT_45997 and PHATRDRAFT_56445 and PHATRDRAFT_27502 and PHATRDRAFT_49098) or (PHATR_33214) or (PHATRDRAFT_56172) or (PHATRDRAFT_22404) or (PHATRDRAFT_49002 and PHATRDRAFT_56172) or (PHATRDRAFT_37459 and PHATRDRAFT_44799) or (PHATRDRAFT_49002) or (PHATRDRAFT_45997 and PHATRDRAFT_56445 and PHATRDRAFT_27502) or (PHATRDRAFT_49098).
- 2-phospho-D-glycerate <=> 3-phospho-D-glycerate in the cytosol. phosphoglycerate mutase, encoded by (PHATRDRAFT_51298) or (PHATRDRAFT_53929) or (PHATRDRAFT_47498) or (PHATR_43812) or (PHATRDRAFT_43253) or (PHATRDRAFT_47096) or (PHATRDRAFT_33839) or (PHATRDRAFT_41063) or (PHATRDRAFT_bd1373) or (PHATRDRAFT_43253 and PHATRDRAFT_35164) or (PHATRDRAFT_42857).
- 3-phospho-D-glycerate + ATP <=> 3-phospho-D-glyceroyl phosphate + ADP in the cytosol. ATP:3-phospho-D-glycerate 1-phosphotransferase, encoded by (PHATRDRAFT_48983) or (PHATRDRAFT_29157) or (PHATRDRAFT_16599) or (PHATRDRAFT_14138) or (PHATRDRAFT_37372) or (PHATRDRAFT_51125) or (PHATRDRAFT_37201) or (PHATRDRAFT_11319).
- D-glyceraldehyde 3-phosphate + phosphate + NAD+ <=> H+ + 3-phospho-D-glyceroyl phosphate + NADH in the cytosol. D-Glyceraldehyde-3-phosphate:NAD+ oxidoreductase(phosphorylating), encoded by (PHATRDRAFT_22122) or (PHATRDRAFT_51129 and PHATRDRAFT_51128) or (PHATRDRAFT_25308) or (PHATRDRAFT_51558) or (PHATRDRAFT_23598) or (PHATRDRAFT_32747) or (PHATRDRAFT_50738 and PHATRDRAFT_18228) or (PHATRDRAFT_25308 and PHATRDRAFT_32747) or (PHATRDRAFT_54738).
- 2-phospho-D-glycerate <=> 3-phospho-D-glycerate in the cytosol. phosphoglycerate mutase, encoded by (PHATRDRAFT_33839) or (PHATRDRAFT_43253 and PHATRDRAFT_35164) or (PHATRDRAFT_26201) or (PHATRDRAFT_51298) or (PHATRDRAFT_bd1373) or (PHATRDRAFT_41063) or (PHATRDRAFT_47096 and PHATRDRAFT_37201) or (PHATRDRAFT_49149) or (PHATRDRAFT_42857) or (PHATR_43812) or (PHATRDRAFT_43253) or (PHATRDRAFT_47096) or (PHATRDRAFT_35164) or (PHATRDRAFT_47498).
- ATP + β-D-fructofuranose 6-phosphate => H+ + ADP + β-D-fructofuranose 1,6-bisphosphate in the cytosol. phosphofructokinase, encoded by (PHATRDRAFT_47690 and PHATRDRAFT_51286 and PHATRDRAFT_50424) or (PHATRDRAFT_55126) or (PHATRDRAFT_44297) or (PHATRDRAFT_51286 and PHATRDRAFT_50424) or (PHATRDRAFT_47690).
- β-D-fructofuranose 1,6-bisphosphate <=> D-glyceraldehyde 3-phosphate + glycerone phosphate in the cytosol. fructose-bisphosphate aldolase, encoded by (PHATRDRAFT_51073) or (PHATRDRAFT_29014) or (PHATRDRAFT_56481) or (PHATRDRAFT_51289) or (PHATRDRAFT_42484) or (PHATRDRAFT_48170 and PHATRDRAFT_25974) or (PHATRDRAFT_42447) or (PHATRDRAFT_bd825 and PHATRDRAFT_bd375) or (PHATRDRAFT_22993) or (PHATRDRAFT_bd375 and PHATRDRAFT_29014 and PHATRDRAFT_bd825 and PHATRDRAFT_22993) or (PHATR_13235).
- D-glyceraldehyde 3-phosphate <=> glycerone phosphate in the cytosol. triosephosphate isomerase, encoded by (PHATRDRAFT_54738) or (PHATRDRAFT_25308) or (PHATRDRAFT_50738 and PHATRDRAFT_18228) or (PHATRDRAFT_48983).
- β-D-fructofuranose 1,6-bisphosphate + H2O => phosphate + β-D-fructofuranose 6-phosphate in the cytosol. fructose-1,6-bisphosphatase, encoded by (PHATRDRAFT_23247) or (PHATRDRAFT_42456 and PHATRDRAFT_31451 and PHATRDRAFT_54279) or (PHATRDRAFT_56467) or (PHATRDRAFT_42886) or (PHATRDRAFT_34014) or (PHATRDRAFT_31451) or (PHATRDRAFT_42456) or (PHATRDRAFT_54279) or (PHATRDRAFT_42456 and PHATRDRAFT_42886 and PHATRDRAFT_54279 and PHATRDRAFT_31451).